Tyrosine metabolism in an organism or community that the file does not name
Subsystem of iAB_RBC_283_20260219_2736 (ranaabarghout/kinGEMs), a genome-scale metabolic model of an organism or community that the file does not name. It holds 3 reactions and 2 genes.
The model file names no subsystems; reactions are grouped by the subsystem or pathway that their identifiers have in BiGG, VMH, KEGG or MetaCyc, so a group may be only a fragment of its pathway.

1. Dopamine:amet O-methyltransferase, EC 2.1.1.6
   S-Adenosyl-L-methionine + Dopamine → 3-Methoxytyramine + S-Adenosyl-L-homocysteine + H+  (cytosol)
   Genes: COMT or COMT
   KEGG R04301; MetaNetX MNXR97752

2. S-Adenosyl-L-methionine:catechol O-methyltransferase, EC 2.1.1.6
   S-Adenosyl-L-methionine + Norepinephrine → S-Adenosyl-L-homocysteine + H+ + L-Normetanephrine  (cytosol)
   Genes: COMT or COMT
   KEGG R02534; MetaNetX MNXR104267

3. S-Adenosyl-L-methionine:catechol O-methyltransferase, EC 2.1.1.6
   Adrenaline + S-Adenosyl-L-methionine → S-Adenosyl-L-homocysteine + H+ + Metanephrine  (cytosol)
   Genes: COMTD1
   MetaNetX MNXR104268

Genes: COMT, COMTD1